Gut microbiome atlas model msp_0627, a genome-scale metabolic model of Bifidobacterium breve (metagenomic species pangenome msp_0627): subsystems with one or two reactions
The model file names no subsystems; reactions are grouped by the subsystem or pathway that their identifiers have in BiGG, VMH, KEGG or MetaCyc, so a group may be only a fragment of its pathway.

1. Pyrophosphate phosphohydrolase, EC 3.6.1.1
   H2O + PPi => 2 Phosphate + 2 H+  (cytosol)
Subsystem: (aminomethyl)phosphonate degradation

1. pyruvate:NAD+ 2-oxidoreductase (CoA-acetylating), EC 1.2.4.1, 1.8.1.4, 2.3.1.12, 1.2.1.51
   NAD + CoA + Pyruvate => NADH + CO2 + Acetyl-CoA  (cytosol)
Subsystem: pyruvate fermentation to acetate and lactate I

1. Acetyl-CoA:orthophosphate acetyltransferase, EC 2.3.1.8
   Phosphate + Acetyl-CoA + H+ <=> CoA + Acetylphosphate  (cytosol)
2. ATP:acetate phosphotransferase, EC 2.7.2.1, 2.7.2.15
   ADP + Acetylphosphate => ATP + Acetate + H+  (cytosol)
Subsystem: Taurine and hypotaurine metabolism

1. GTP 7,8-8,9-dihydrolase, EC 3.5.4.16
   H2O + GTP => Formate + H+ + 7,8-Dihydroneopterin 3'-triphosphate  (cytosol)
Subsystem: superpathway of chorismate metabolism

1. L-Aspartate 1-carboxy-lyase, EC 4.1.1.11, 4.1.1.15
   L-Aspartate + H+ => CO2 + beta-Alanine  (cytosol)
2. beta-Aminopropion aldehyde:NAD+ oxidoreductase, EC 1.2.1.3
   H2O + NAD + 3-Aminopropanal => NADH + 2 H+ + beta-Alanine  (cytosol)
Subsystem: beta-Alanine metabolism

1. O-Acetyl-L-homoserine acetate-lyase (adding methanethiol), EC 2.5.1.49, 4.2.99.10
   MTTL + O-Acetyl-L-homoserine => Acetate + L-Methionine + H+  (cytosol)
Subsystem: S-methyl-5-thio-alpha-D-ribose 1-phosphate degradation II

1. D-Glucose-6-phosphate:NADP+ 1-oxoreductase, EC 1.1.1.49
   NADP + D-glucose-6-phosphate <=> NADPH + H+ + 6-phospho-D-glucono-1-5-lactone  (cytosol)
Subsystem: pentose phosphate pathway (oxidative branch) I

1. D-Glucose:D-fructose oxidoreductase, EC 1.1.99.28
   D-Glucose + D-Fructose => Gluconolactone + Sorbitol  (cytosol)
Subsystem: sorbitol biosynthesis II

1. Phosphoenolpyruvate:glycerone phosphotransferase, EC 2.7.1.121
   Phosphoenolpyruvate + Glycerone => Pyruvate + Glycerone-phosphate  (cytosol)
Subsystem: glycerol degradation V

1. Choline sulfate sulfohydrolase, EC 3.1.6.6
   H2O + Choline sulfate => Sulfate + H+ + Choline  (cytosol)
Subsystem: choline-O-sulfate degradation

1. D-Fructose 6-phosphate:D-glyceraldehyde-3-phosphate glycolaldehyde, EC 2.2.1.1
   D-fructose-6-phosphate + Glyceraldehyde3-phosphate <=> D-Xylulose5-phosphate + D-Erythrose4-phosphate  (cytosol)
2. Sedoheptulose 1,7-bisphosphate D-glyceraldehyde-3-phosphate-lyase, EC 4.1.2.13
   Sedoheptulose 1,7-bisphosphate <=> Glycerone-phosphate + D-Erythrose4-phosphate  (cytosol)
Subsystem: Carbon fixation in photosynthetic organisms

1. myo-Inositol 1-phosphate phosphahydrolase, EC 3.1.3.25
   H2O + Inositol 1-phosphate => Phosphate + H+ + L-Inositol  (cytosol)
2. myo-Inositol 4-phosphate phosphahydrolase, EC 3.1.3.25
   H2O + Inositol 4-phosphate => Phosphate + H+ + L-Inositol  (cytosol)
Subsystem: Inositol phosphate metabolism

1. (S)-3-Hydroxy-3-methylglutaryl-CoA acetoacetate-lyase, EC 4.1.3.4
   HMG-CoA <=> Acetyl-CoA + Acetoacetate  (cytosol)
Subsystem: Synthesis and degradation of ketone bodies

1. UDP galactose:undecaprenyl-phosphate galactose phosphotransferase, EC 2.7.8.6
   UDP-galactose + Undecaprenylphosphate <=> UMP + alpha-D-Galactosyl-diphosphoundecaprenol  (cytosol)
Subsystem: succinoglycan biosynthesis

1. D-Gluconate:NAD+ 5-oxidoreductase, EC 1.1.1.69
   NADH + H+ + 5-Dehydrogluconate => NAD + GLCN  (cytosol)
2. D-Gluconate:NADP+ 5-oxidoreductase, EC 1.1.1.69
   NADPH + H+ + 5-Dehydrogluconate => NADP + GLCN  (cytosol)
Subsystem: L-idonate degradation

1. Benzyl alcohol:NAD+ oxidoreductase, EC 1.1.1.90
   NAD + Phenylcarbinol <=> NADH + H+ + Benzaldehyde  (cytosol)
Subsystem: Toluene degradation

1. ATP:Sedoheptulose 7-phosphate 1-phosphotransferase, EC 2.7.1.11
   ATP + Sedoheptulose7-phosphate => ADP + Sedoheptulose 1,7-bisphosphate  (cytosol)
Subsystem: sedoheptulose bisphosphate bypass

1. Retinol:NAD+ oxidoreductase, EC 1.1.1.105, 1.1.1.1
   NADH + H+ + Retinal => NAD + Retinol  (cytosol)
Subsystem: Retinol metabolism

1. L-Aspartate-4-semialdehyde hydro-lyase (adding pyruvate and, EC 4.2.1.52
   Pyruvate + L-Aspartate4-semialdehyde => 2 H2O + H+ + Dihydrodipicolinate  (cytosol)
Subsystem: L-lysine biosynthesis I

1. amygdalin beta-glucosidase, EC 3.2.1.117
   H2O + (R)-Amygdalin => D-Glucose + (R)-Prunasin  (cytosol)
2. (R)-Prunasin beta-D-glucohydrolase, EC 3.2.1.118
   H2O + (R)-Prunasin => D-Glucose + Mandelonitrile  (cytosol)
Subsystem: Cyanoamino acid metabolism

1. CTP:choline-phosphate cytidylyltransferase, EC 2.7.7.15
   CTP + H+ + 2-Trimethylaminoethylphosphonate <=> PPi + CMP-2-trimethylaminoethylphosphonate  (cytosol)
2. acetyl-CoA:demethylphosphinothricin N-acetyltransferase, EC 2.3.1.-, 2.3.1.183
   Acetyl-CoA + Demethylphosphinothricin <=> CoA + N-Adpt  (cytosol)
Subsystem: Phosphonate and phosphinate metabolism

1. Hg:NADP+ oxidoreductase, EC 1.16.1.1
   NADP + Hg => NADPH + H+ + Hg2+  (cytosol)
Subsystem: phenylmercury acetate degradation

1. (S)-3-Hydroxybutanoyl-CoA hydro-lyase, EC 4.2.1.17
   (S)-3-Hydroxybutyryl-CoA <=> H2O + Crotonyl-CoA  (cytosol)
2. primary_alcohol:NAD+ oxidoreductase, EC 1.1.1.1, 1.1.1.71
   NADH + H+ + RCHO => NAD + 1-Alcohol  (cytosol)
Subsystem: Fatty Acid Degradation

1. (R)-Propane-1,2-diol:NAD+ oxidoreductase, EC 1.1.1.77
   NADH + H+ + D-Lactaldehyde => NAD + (R)-1,2-Propanediol  (cytosol)
Subsystem: methylglyoxal degradation VI

1. O3-Acetyl-L-serine acetate-lyase (adding hydrogen sulfide), EC 2.5.1.47
   O-Acetyl-L-serine + Selenide <=> Acetate + H+ + Selenocysteine  (cytosol)
Subsystem: superpathway of seleno-compound metabolism

1. Estrone 3-sulfate sulfohydrolase, EC 3.1.6.1
   H2O + Estrone 3-sulfate => Sulfate + H+ + Estrone  (cytosol)
Subsystem: Steroid hormone biosynthesis

1. 5-Oxopent-3-ene-1,2,5-tricarboxylate carboxy-lyase, EC 4.1.1.68
   H+ + 5-Carboxy-2-oxohept-3-enedioate => CO2 + 2-Oxohept-3-enedioate  (cytosol)
Subsystem: 4-hydroxyphenylacetate degradation

1. D-threo-2,4-diaminopentanoate:NADP+ oxidoreductase(phosphorylating), EC 1.2.1.12, 1.4.1.12
   H2O + NADP + 2,4-Diaminopentanoate <=> NADPH + NH3 + H+ + 2-Amino-4-oxopentanoate  (cytosol)
Subsystem: D-Arginine and D-ornithine metabolism

1. 3-Ketolactose galactohydrolase, EC 3.2.1.23
   H2O + 3-Ketolactose => beta-D-Glucose + 3-Keto-beta-D-galactose  (cytosol)
Subsystem: lactose degradation II

1. beta-D-Glucosyl-2-coumarinate glucohydrolase, EC 3.2.1.21
   H2O + beta-D-Glucosyl-2-coumarinate => D-Glucose + 2-Coumarinate  (cytosol)
2. S-adenosyl-L-methionine:caffeoyl-CoA 3-O-methyltransferase, EC 2.1.1.104
   S-Adenosyl-L-methionine + 5-Hydroxyferuloyl-CoA <=> S-Adenosyl-homocysteine + H+ + Sinapoyl-CoA  (cytosol)
Subsystem: Phenylpropanoid biosynthesis

1. 6-Hydroxyhexanoate:NADP+ oxidoreductase, EC 1.1.1.2
   NADPH + H+ + 6-Oxohexanoate => NADP + 6-Hydroxyhexanoate  (cytosol)
Subsystem: Caprolactam degradation

1. Chloroacetic acid halidohydrolase, EC 3.8.1.2, 3.8.1.3
   H2O + Chloroacetic acid <=> H+ + Cl- + Glycolate  (cytosol)
Subsystem: Chlorocyclohexane and chlorobenzene degradation

1. 2-Hydroxy-6-oxoocta-2,4,7-trienoate formylhydrolase, EC 3.7.1.9
   H2O + 2-Hydroxy-6-oxoocta-2,4,7-trienoate => H+ + Acrylate + Oxopent-4-enoate  (cytosol)
Subsystem: Styrene degradation

1. UDP-N-acetyl-D-mannosamine:N-acetyl-beta-D-, EC 2.4.1.187
   UDP-N-acetyl-D-mannosamine + Undecaprenyl diphospho N-acetyl-glucosamine <=> UDP + N-Acetyl-beta-D-mannosaminyl-1,4-N-acetyl-D- glucosaminyldiphosphoundecaprenol  (cytosol)
Subsystem: poly(ribitol phosphate) wall teichoic acid biosynthesis I (B. subtilis)

1. FMNH2:NADP+ oxidoreductase, EC 1.5.1.29
   NADPH + FMN + H+ => NADP + FMNH2  (cytosol)
Subsystem: Butirosin and neomycin biosynthesis

1. Aldehyde:NAD+ oxidoreductase, EC 1.2.1.3
   H2O + NAD + Perillaldehyde => NADH + 2 H+ + Perillic acid  (cytosol)
Subsystem: Limonene and pinene degradation

1. rxn04285, EC 2.6.1.89
   2-Oxoglutarate + dTDP-3-amino-3,6-dideoxy-D-glucose => L-Glutamate + dTDP-3-oxo-6-deoxy-D-glucose  (cytosol)
2. rxn04288, EC 2.6.1.-
   2-Oxoglutarate + dTDP-3-amino-3,4,6-trideoxy-D-glucose => L-Glutamate + dTDP-3-oxo-4,6-dideoxy-D-glucose  (cytosol)
Subsystem: Polyketide sugar unit biosynthesis

1. sedoheptulose-7-phosphate:D-glyceraldehyde-3-phosphate, EC 2.2.1.1
   ribose-5-phosphate + Aminofructose 6-phosphate => Sedoheptulose7-phosphate + Iminoerythrose 4-phosphate  (cytosol)
Subsystem: Biosynthesis of ansamycins

1. rxn04480
   H+ + Pyridoxamine phosphate + dTDP 1-ester with (6R)-5,6-dihydro-4-hydroxy-6-methyl-5-oxo-2H-pyran <=> Pyridoxal phosphate + dTDP-3-amino-2,3,6-trideoxy-D-threo-hexopyranos-4-ulose  (cytosol)
2. rxn04482
   FMN + (S)-4-Hydroxymandelate => FMNH2 + 4-Hydroxybenzoylformate  (cytosol)
Subsystem: Biosynthesis of vancomycin group antibiotics

1. alcohol:NAD+ oxidoreductase, EC 1.1.1.1
   NADH + H+ + 1-Naphthaldehyde => NAD + 1-Naphthalenemethanol  (cytosol)
2. alcohol:NAD+ oxidoreductase, EC 1.1.1.1
   NADH + H+ + 2-Naphthaldehyde => NAD + (2-Naphthyl)methanol  (cytosol)
Subsystem: Naphthalene degradation

1. 1,2-Dihydronaphthalene-1,2-diol dehydrogenase, EC 1.3.1.20
   NADP + 1,2-Dihydronaphthalene-1,2-diol => NADPH + H+ + 1,2-Naphthalenediol  (cytosol)
2. Trichloroethanol:NAD+ oxidoreductase, EC 1.1.1.1
   NADH + H+ + Chloral hydrate => H2O + NAD + Trichloroethanol  (cytosol)
Subsystem: Metabolism of xenobiotics by cytochrome P450

1. 2-alpha-D-glucosyl-D-glucose:phosphate beta-D-glucosyltransferase, EC 2.4.1.230
   Phosphate + H+ + 2-alpha-D-Glucosyl-D-glucose <=> D-Glucose + beta-D-Glucose 1-phosphate  (cytosol)
Subsystem: kojibiose degradation

1. squalene mutase (cyclizing), EC 5.4.99.17
   Supraene => Diploptene  (cytosol)
2. squalene mutase (cyclizing), EC 5.4.99.17
   H2O + Supraene => 22-Hopanol  (cytosol)
Subsystem: Sesquiterpenoid and triterpenoid biosynthesis

1. fatty-acid--CoA ligase (tetradecanoate), EC 6.2.1.3
   ATP + CoA + H+ + Myristic acid => PPi + AMP + Myristoyl-CoA  (cytosol)
Subsystem: long-chain fatty acid activation

1. GDPmannose:dolichyl-phosphate O-beta-D-mannosyltransferase, EC 2.4.1.83
   GDP-mannose + Dolichyl phosphate <=> GDP + Dolichyl phosphate D-mannose  (cytosol)
Subsystem: N-Glycan biosynthesis

1. S-(5-deoxy-D-ribos-5-yl)-L-homocysteine homocysteine-lyase, EC 4.4.1.21
   S-Ribosylhomocysteine => Homocysteine + 4-5-dihydroxy-2-3-pentanedione  (cytosol)
Subsystem: S-adenosyl-L-methionine cycle I

1. Acetyl-CoA:1-alkyl-sn-glycero-3-phosphate 2-O-acetyltransferase, EC 2.3.1.51
   Acyl-CoA + 1-Alkyl-sn-glycero-3-phosphate => CoA + 2-Acyl-1-alkyl-sn-glycero-3-phosphate  (cytosol)
Subsystem: Ether lipid metabolism

1. N-Acetyl-D-galactosaminyl-(N-acetylneuraminyl)-D-galactosyl-D-, EC 3.2.1.52
   H2O + GM2 => N-Acetyl-D-chondrosamine + GM3  (cytosol)
Subsystem: Glycosphingolipid biosynthesis - ganglio series

1. Penicillin hydrolase, EC 3.5.2.6
   H2O + Penam => H+ + Penicilloic acid  (cytosol)
Subsystem: Penicillin and cephalosporin biosynthesis

1. rxn07325, EC 1.1.1.170
   NADP + 4alpha-Methylzymosterol-4-carboxylate <=> NADPH + CO2 + 3-Keto-4-methylzymosterol  (cytosol)
Subsystem: Steroid biosynthesis

1. rxn07456, EC 6.3.5.5
   2 ATP + NH3 + H2CO3 => 2 ADP + Phosphate + H+ + Carbamoylphosphate  (cytosol)
Subsystem: UREA CYCLE

1. rxn07573, EC 1.1.1.-
   NADPH + H+ + 3-Oxostearoyl-CoA => NADP + 3-Hydroxystearoyl-CoA  (cytosol)
Subsystem: Biosynthesis of unsaturated fatty acids

1. 3-hydroxy-3-(4-methylpent-3-en-1-yl)glutaryl-CoA acetate-lyase, EC 4.1.99.-, 4.1.3.26
   3-Hydroxy-3-(4-methylpent-3-en-1-yl)glutaryl-CoA <=> Acetate + 7-Methyl-3-oxo-6-octenoyl-CoA  (cytosol)
Subsystem: Geraniol degradation

1. UDP-N-acetylglucosamine:undecaprenylphosphate N-acetylglucosamine -1-phosphate transferase, EC 2.7.8.33
   UDP-N-acetylglucosamine + Undecaprenylphosphate <=> UMP + Undecaprenyl diphospho N-acetyl-glucosamine  (cytosol)
Subsystem: enterobacterial common antigen biosynthesis

1. 2-Oxogluterate dehydrogenase, EC 1.2.4.2, 1.8.1.4, 2.3.1.61
   NAD + CoA + 2-Oxoglutarate => NADH + CO2 + Succinyl-CoA  (cytosol)
Subsystem: superpathway of cytosolic glycolysis (plants), pyruvate dehydrogenase and TCA cycle

1. enoyl-[acyl-carrier-protein] reductase (NADH) (n-C16:0), EC 1.3.1.9
   NADH + H+ + (2E)-Hexadecenoyl-[acp] => NAD + Palmitoyl-ACP  (cytosol)
Subsystem: superpathway of fatty acid biosynthesis II (plant)

1. ketol-acid reductoisomerase (2-Acetolactate), EC 1.1.1.86
   NADPH + H+ + 2-Aceto-2-hydroxybutanoate => NADP + 2,3-Dihydroxy-3-methylvalerate  (cytosol)
Subsystem: superpathway of branched chain amino acid biosynthesis

1. Spermidine acetyltransferase, EC 2.3.1.57
   Acetyl-CoA + Spermidine => CoA + H+ + N1-Acetylspermidine  (cytosol)
Subsystem: spermine and spermidine degradation I

1. stearoyl-glycerol-3-phosphate O-acyltransferase, EC 2.3.1.15
   Glycerol-3-phosphate + strcoa => CoA + 1-octadecanoyl-sn-glycerol 3-phosphate  (cytosol)
Subsystem: superpathway of phospholipid biosynthesis I (bacteria)

1. 2-dehydro-L-idonate:NADP+ 5-oxidoreductase, EC 1.1.1.274
   NADP + L-Sorbosonate <=> NADPH + H+ + 2,5-diketo-D-gluconate  (cytosol)
Subsystem: ketogluconate metabolism

1. ATP synthase (four protons for one ATP) (periplasm), EC 3.6.3.14, 7.1.2.2
   ADP [cytosol] + Phosphate [cytosol] + 4 H+ [extracellularC] => H2O [cytosol] + ATP [cytosol] + 3 H+ [cytosol]
Subsystem: ATP biosynthesis

1. 4-Methyl-2-oxopentanoate:NAD+ oxidoreductase, EC 1.2.1.25
   ADP + Phosphate + Isovaleryl-CoA => ATP + CoA + Isovaleric acid  (cytosol)
Subsystem: L-leucine degradation I